Generic genome-scale metabolic model of Homo sapiens (QuantitativeBiology/ai-hackathon-humangem): Glycerolipid metabolism
Organism: Homo sapiens
76 reactions and 64 genes.

reaction | equation | compartment | EC | gene rule | PMID
MAR00453: glycerol:NADP+ oxidoreductase | glyceraldehyde + H+ + NADPH <=> glycerol + NADP+ | cytosol | 1.1.1.1, 1.1.1.2, 1.1.1.21, 1.1.1.72 | AKR1B1 or AKR1A1 or ADH6 or ADH1A or ADH1B or ADH5 or AKR1B10 or ADH4 or ADH1C | 11716357, 6753936, 6815419, 8916913, 9693960
MAR00456: D-Glyceraldehyde:NAD+ oxidoreductase | glyceraldehyde + H2O + NAD+ => glycerate + 2 H+ + NADH | cytosol | 1.2.1.3 | ALDH3A2 or ALDH2 or ALDH1B1 or ALDH9A1 or ALDH7A1 | 12705826, 170276, 6189823, 6285247, 8155713
MAR00458: glycerol:NADP+ oxidoreductase | glycerol + NADP+ => glyceraldehyde + H+ + NADPH | mitochondria | 1.1.1.1, 1.1.1.2, 1.1.1.21, 1.1.1.72 | AKR1B1 or AKR1A1 or ADH6 or ADH1A or ADH5 or AKR1B10 or ADH4 or ADH1C | 11716357, 6753936, 6815419, 8916913, 9693960
MAR00459: D-Glyceraldehyde:NAD+ oxidoreductase | glyceraldehyde + H2O + NAD+ => glycerate + 2 H+ + NADH | mitochondria | 1.2.1.3 | ALDH3A2 or ALDH2 or ALDH1B1 or ALDH9A1 or ALDH7A1 | 12705826, 170276, 6189823, 6285247, 8155713
MAR00463: phosphatidylcholine 2-acylhydrolase | H2O + PC-LD pool => 2-lysolecithin pool + H+ + fatty acid pool | endoplasmic reticulum | 3.1.1.4 | PLA2G10 or PLA2G3 or PLA2G4C or PLA2G4A or PLA2G2D or PLA2G12A or PLA2G5 or PLA2G2F or PLA2G4D or PLB1 or PLA2G4F or PLA2G1B or PLAAT3 or PLA2G6 or PLA2G4E or PLA2G2A or PLA2G2E or PLA2G4B | 11275266, 14744027, 7356635
MAR00486: glycerol-3-phosphate 1-O-acyltransferase (lauroyl-CoA) | lauroyl-CoA + sn-glycerol-3-phosphate => 1-acylglycerol-3P-laur + CoA | cytosol | 2.3.1.15 | GPAM or GPAT3 or GPAT4 or GPAT2 | 12573444, 17170135, 17389595
MAR00487: glycerol-3-phosphate 1-O-acyltransferase (sn-glycerol-3-phosphate) | sn-glycerol-3-phosphate + tridecanoyl-CoA => 1-acylglycerol-3P-tridec + CoA | cytosol | 2.3.1.15 | GPAM or GPAT3 or GPAT4 or GPAT2 | 12573444, 17170135, 17389595
MAR00488: glycerol-3-phosphate 1-O-acyltransferase (myristoyl-CoA) | myristoyl-CoA + sn-glycerol-3-phosphate => 1-acylglycerol-3P-myrist + CoA | cytosol | 2.3.1.15 | GPAM or GPAT3 or GPAT4 or GPAT2 | 12573444, 17170135, 17389595
MAR00489: glycerol-3-phosphate 1-O-acyltransferase ((9E)-tetradecenoyl-CoA) | (9E)-tetradecenoyl-CoA + sn-glycerol-3-phosphate => 1-acylglycerol-3P-9-tetrade + CoA | cytosol | 2.3.1.15 | GPAM or GPAT3 or GPAT4 or GPAT2 | 12573444, 17170135, 17389595
MAR00490: glycerol-3-phosphate 1-O-acyltransferase ((7Z)-tetradecenoyl-CoA) | (7Z)-tetradecenoyl-CoA + sn-glycerol-3-phosphate => 1-acylglycerol-3P-7-tetrade + CoA | cytosol | 2.3.1.15 | GPAM or GPAT3 or GPAT4 or GPAT2 | 12573444, 17170135, 17389595
MAR00491: glycerol-3-phosphate 1-O-acyltransferase (5-tetradecenoyl-CoA) | 5-tetradecenoyl-CoA + sn-glycerol-3-phosphate => 1-acylglycerol-3P-5-tetrade + CoA | cytosol | 2.3.1.15 | GPAM or GPAT3 or GPAT4 or GPAT2 | 12573444, 17170135, 17389595
MAR00492: glycerol-3-phosphate 1-O-acyltransferase (pentadecanoyl-CoA) | pentadecanoyl-CoA + sn-glycerol-3-phosphate => 1-acylglycerol-3P-pentade + CoA | cytosol | 2.3.1.15 | GPAM or GPAT3 or GPAT4 or GPAT2 | 12573444, 17170135, 17389595
MAR00493: glycerol-3-phosphate 1-O-acyltransferase (palmitoyl-CoA) | palmitoyl-CoA + sn-glycerol-3-phosphate => 1-acylglycerol-3P-palm + CoA | cytosol | 2.3.1.15 | GPAM or GPAT3 or GPAT4 or GPAT2 | 12573444, 17170135, 17389595
MAR00494: glycerol-3-phosphate 1-O-acyltransferase (palmitoleoyl-CoA) | palmitoleoyl-CoA + sn-glycerol-3-phosphate => 1-acylglycerol-3P-palmn + CoA | cytosol | 2.3.1.15 | GPAM or GPAT3 or GPAT4 or GPAT2 | 12573444, 17170135, 17389595
MAR00495: glycerol-3-phosphate 1-O-acyltransferase (7-hexadecenoyl-CoA) | 7-hexadecenoyl-CoA + sn-glycerol-3-phosphate => 1-acylglycerol-3P-7-hexade + CoA | cytosol | 2.3.1.15 | GPAM or GPAT3 or GPAT4 or GPAT2 | 12573444, 17170135, 17389595
MAR00496: glycerol-3-phosphate 1-O-acyltransferase (heptadecanoyl-CoA) | heptadecanoyl-CoA + sn-glycerol-3-phosphate => 1-acylglycerol-3P-heptade + CoA | cytosol | 2.3.1.15 | GPAM or GPAT3 or GPAT4 or GPAT2 | 12573444, 17170135, 17389595
MAR00497: glycerol-3-phosphate 1-O-acyltransferase ((10Z)-heptadecenoyl-CoA) | (10Z)-heptadecenoyl-CoA + sn-glycerol-3-phosphate => 1-acylglycerol-3P-10-heptade + CoA | cytosol | 2.3.1.15 | GPAM or GPAT3 or GPAT4 or GPAT2 | 12573444, 17170135, 17389595
MAR00498: glycerol-3-phosphate 1-O-acyltransferase (9-heptadecenoyl-CoA) | 9-heptadecenoyl-CoA + sn-glycerol-3-phosphate => 1-acylglycerol-3P-9-heptade + CoA | cytosol | 2.3.1.15 | GPAM or GPAT3 or GPAT4 or GPAT2 | 12573444, 17170135, 17389595
MAR00499: glycerol-3-phosphate 1-O-acyltransferase (sn-glycerol-3-phosphate) | sn-glycerol-3-phosphate + stearoyl-CoA => 1-acylglycerol-3P-stea + CoA | cytosol | 2.3.1.15 | GPAM or GPAT3 or GPAT4 or GPAT2 | 12573444, 17170135, 17389595
MAR00500: glycerol-3-phosphate 1-O-acyltransferase ((13Z)-octadecenoyl-CoA) | (13Z)-octadecenoyl-CoA + sn-glycerol-3-phosphate => 1-acylglycerol-3P-13-octade + CoA | cytosol | 2.3.1.15 | GPAM or GPAT3 or GPAT4 or GPAT2 | 12573444, 17170135, 17389595
MAR00501: glycerol-3-phosphate 1-O-acyltransferase (cis-vaccenoyl-CoA) | cis-vaccenoyl-CoA + sn-glycerol-3-phosphate => 1-acylglycerol-3P-cis-vac + CoA | cytosol | 2.3.1.15 | GPAM or GPAT3 or GPAT4 or GPAT2 | 12573444, 17170135, 17389595
MAR00502: glycerol-3-phosphate 1-O-acyltransferase (oleoyl-CoA) | oleoyl-CoA + sn-glycerol-3-phosphate => 1-acylglycerol-3P-ol + CoA | cytosol | 2.3.1.15 | GPAM or GPAT3 or GPAT4 or GPAT2 | 12573444, 17170135, 17389595
MAR00503: glycerol-3-phosphate 1-O-acyltransferase ((9E)-octadecenoyl-CoA) | (9E)-octadecenoyl-CoA + sn-glycerol-3-phosphate => 1-acylglycerol-3P-9-octade + CoA | cytosol | 2.3.1.15 | GPAM or GPAT3 or GPAT4 or GPAT2 | 12573444, 17170135, 17389595
MAR00504: glycerol-3-phosphate 1-O-acyltransferase ((7Z)-octadecenoyl-CoA) | (7Z)-octadecenoyl-CoA + sn-glycerol-3-phosphate => 1-acylglycerol-3P-7-octade + CoA | cytosol | 2.3.1.15 | GPAM or GPAT3 or GPAT4 or GPAT2 | 12573444, 17170135, 17389595
MAR00505: glycerol-3-phosphate 1-O-acyltransferase ((6Z,9Z)-octadecadienoyl-CoA) | (6Z,9Z)-octadecadienoyl-CoA + sn-glycerol-3-phosphate => 1-acylglycerol-3P-6,9-octa + CoA | cytosol | 2.3.1.15 | GPAM or GPAT3 or GPAT4 or GPAT2 | 12573444, 17170135, 17389595
MAR00506: glycerol-3-phosphate 1-O-acyltransferase (nonadecanoyl-CoA) | nonadecanoyl-CoA + sn-glycerol-3-phosphate => 1-acylglycerol-3P-nanode + CoA | cytosol | 2.3.1.15 | GPAM or GPAT3 or GPAT4 or GPAT2 | -
MAR00507: glycerol-3-phosphate 1-O-acyltransferase (eicosanoyl-CoA) | eicosanoyl-CoA + sn-glycerol-3-phosphate => 1-acylglycerol-3P-eico + CoA | cytosol | 2.3.1.15 | GPAM or GPAT3 or GPAT4 or GPAT2 | 12573444, 17170135, 17389595
MAR00508: glycerol-3-phosphate 1-O-acyltransferase ((13Z)-eicosenoyl-CoA) | (13Z)-eicosenoyl-CoA + sn-glycerol-3-phosphate => 1-acylglycerol-3P-13-eicose + CoA | cytosol | 2.3.1.15 | GPAM or GPAT3 or GPAT4 or GPAT2 | 12573444, 17170135, 17389595
MAR00509: glycerol-3-phosphate 1-O-acyltransferase ((11Z)-eicosenoyl-CoA) | (11Z)-eicosenoyl-CoA + sn-glycerol-3-phosphate => 1-acylglycerol-3P-11-eico + CoA | cytosol | 2.3.1.15 | GPAM or GPAT3 or GPAT4 or GPAT2 | 12573444, 17170135, 17389595
MAR00510: glycerol-3-phosphate 1-O-acyltransferase (9-eicosenoyl-CoA) | 9-eicosenoyl-CoA + sn-glycerol-3-phosphate => 1-acylglycerol-3P-9-eicose + CoA | cytosol | 2.3.1.15 | GPAM or GPAT3 or GPAT4 or GPAT2 | 12573444, 17170135, 17389595
MAR00511: glycerol-3-phosphate 1-O-acyltransferase ((8Z,11Z)-eicosadienoyl-CoA) | (8Z,11Z)-eicosadienoyl-CoA + sn-glycerol-3-phosphate => 1-acylglycerol-3P-8,11-eico + CoA | cytosol | 2.3.1.15 | GPAM or GPAT3 or GPAT4 or GPAT2 | 12573444, 17170135, 17389595
MAR00512: glycerol-3-phosphate 1-O-acyltransferase ((5Z,8Z,11Z)-eicosatrienoyl-CoA) | (5Z,8Z,11Z)-eicosatrienoyl-CoA + sn-glycerol-3-phosphate => 1-acylglycerol-3P-5,8,11-eico + CoA | cytosol | 2.3.1.15 | GPAM or GPAT3 or GPAT4 or GPAT2 | 12573444, 17170135, 17389595
MAR00513: glycerol-3-phosphate 1-O-acyltransferase (heneicosanoyl-CoA) | heneicosanoyl-CoA + sn-glycerol-3-phosphate => 1-acylglycerol-3P-heneico + CoA | cytosol | 2.3.1.15 | GPAM or GPAT3 or GPAT4 or GPAT2 | -
MAR00514: glycerol-3-phosphate 1-O-acyltransferase (docosanoyl-CoA) | docosanoyl-CoA + sn-glycerol-3-phosphate => 1-acylglycerol-3P-docosa + CoA | cytosol | 2.3.1.15 | GPAM or GPAT3 or GPAT4 or GPAT2 | 12573444, 17170135, 17389595
MAR00515: glycerol-3-phosphate 1-O-acyltransferase ((13Z)-docosenoyl-CoA) | (13Z)-docosenoyl-CoA + sn-glycerol-3-phosphate => 1-acylglycerol-3P-13-docose + CoA | cytosol | 2.3.1.15 | GPAM or GPAT3 or GPAT4 or GPAT2 | 12573444, 17170135, 17389595
MAR00516: glycerol-3-phosphate 1-O-acyltransferase ((11Z)-docosenoyl-CoA) | (11Z)-docosenoyl-CoA + sn-glycerol-3-phosphate => 1-acylglycerol-3P-11-docose + CoA | cytosol | 2.3.1.15 | GPAM or GPAT3 or GPAT4 or GPAT2 | 12573444, 17170135, 17389595
MAR00517: glycerol-3-phosphate 1-O-acyltransferase (sn-glycerol-3-phosphate) | sn-glycerol-3-phosphate + tricosanoyl-CoA => 1-acylglycerol-3P-trico + CoA | cytosol | 2.3.1.15 | GPAM or GPAT3 or GPAT4 or GPAT2 | 12573444, 17170135, 17389595
MAR00518: glycerol-3-phosphate 1-O-acyltransferase (sn-glycerol-3-phosphate) | sn-glycerol-3-phosphate + tetracosanoyl-CoA => 1-acylglycerol-3P-tetraco + CoA | cytosol | 2.3.1.15 | GPAM or GPAT3 or GPAT4 or GPAT2 | 12573444, 17170135, 17389595
MAR00519: glycerol-3-phosphate 1-O-acyltransferase ((15Z)-tetracosenoyl-CoA) | (15Z)-tetracosenoyl-CoA + sn-glycerol-3-phosphate => 1-acylglycerol-3P-15-tetra + CoA | cytosol | 2.3.1.15 | GPAM or GPAT3 or GPAT4 or GPAT2 | 12573444, 17170135, 17389595
MAR00520: glycerol-3-phosphate 1-O-acyltransferase (hexacosanoyl-CoA) | hexacosanoyl-CoA + sn-glycerol-3-phosphate => 1-acylglycerol-3P-hexacosa + CoA | cytosol | 2.3.1.15 | GPAM or GPAT3 or GPAT4 or GPAT2 | 12573444, 17170135, 17389595
MAR00521: glycerol-3-phosphate 1-O-acyltransferase (hexacosenoyl-CoA) | hexacosenoyl-CoA + sn-glycerol-3-phosphate => 1-acylglycerol-3P-hexecose + CoA | cytosol | 2.3.1.15 | GPAM or GPAT3 or GPAT4 or GPAT2 | 12573444, 17170135, 17389595
MAR00522: glycerol-3-phosphate 1-O-acyltransferase (linolenoyl-CoA) | linolenoyl-CoA + sn-glycerol-3-phosphate => 1-acylglycerol-3P-linolen + CoA | cytosol | 2.3.1.15 | GPAM or GPAT3 or GPAT4 or GPAT2 | 12573444, 17170135, 17389595
MAR00523: glycerol-3-phosphate acyltransferase | (6Z,9Z,12Z,15Z)-octadecatetraenoyl-CoA + sn-glycerol-3-phosphate => 1-acylglycerol-3P-6,9,12,15-octa + CoA | cytosol | 2.3.1.15 | GPAM or GPAT3 or GPAT4 or GPAT2 | 12573444, 17170135, 17389595
MAR00524: glycerol-3-phosphate 1-O-acyltransferase ((8Z,11Z,14Z,17Z)-eicosatetraenoyl-CoA) | (8Z,11Z,14Z,17Z)-eicosatetraenoyl-CoA + sn-glycerol-3-phosphate => 1-acylglycerol-3P-8,11,14,17-eico + CoA | cytosol | 2.3.1.15 | GPAM or GPAT3 or GPAT4 or GPAT2 | 12573444, 17170135, 17389595
MAR00525: glycerol-3-phosphate acyltransferase | (5Z,8Z,11Z,14Z,17Z)-eicosapentaenoyl-CoA + sn-glycerol-3-phosphate => 1-acylglycerol-3P-5,8,11,14,17-eico + CoA | cytosol | 2.3.1.15 | GPAM or GPAT3 or GPAT4 or GPAT2 | 12573444, 17170135, 17389595
MAR00526: glycerol-3-phosphate acyltransferase | (7Z,10Z,13Z,16Z,19Z)-docosapentaenoyl-CoA + sn-glycerol-3-phosphate => 1-acylglycerol-3P-7,10,13,16,19-docosa + CoA | cytosol | 2.3.1.15 | GPAM or GPAT3 or GPAT4 or GPAT2 | 12573444, 17170135, 17389595
MAR00527: glycerol-3-phosphate acyltransferase ((9Z,12Z,15Z,18Z,21Z)...) | (9Z,12Z,15Z,18Z,21Z)-tetracosapentaenoyl-CoA + sn-glycerol-3-phosphate => 1-acylglycerol-3P-9,12,15,18,21-tetra + CoA | cytosol | 2.3.1.15 | GPAM or GPAT3 or GPAT4 or GPAT2 | 12573444, 17170135, 17389595
MAR00528: glycerol-3-phosphate acyltransferase | (6Z,9Z,12Z,15Z,18Z,21Z)-tetracosahexaenoyl-CoA + sn-glycerol-3-phosphate => 1-acylglycerol-3P-6,9,12,15,18,21-tetra + CoA | cytosol | 2.3.1.15 | GPAM or GPAT3 or GPAT4 or GPAT2 | 12573444, 17170135, 17389595
MAR00529: glycerol-3-phosphate acyltransferase | (4Z,7Z,10Z,13Z,16Z,19Z)-docosahexaenoyl-CoA + sn-glycerol-3-phosphate => 1-acylglycerol-3P-4,7,10,13,16,19-doco + CoA | cytosol | 2.3.1.15 | GPAM or GPAT3 or GPAT4 or GPAT2 | 12573444, 17170135, 17389595
MAR00530: glycerol-3-phosphate 1-O-acyltransferase ((11Z,14Z,17Z)-eicosatrienoyl-CoA) | (11Z,14Z,17Z)-eicosatrienoyl-CoA + sn-glycerol-3-phosphate => 1-acylglycerol-3P-11,14,17-eico + CoA | cytosol | 2.3.1.15 | GPAM or GPAT3 or GPAT4 or GPAT2 | 12573444, 17170135, 17389595
MAR00531: glycerol-3-phosphate 1-O-acyltransferase (13,16,19-docosatrienoyl-CoA) | 13,16,19-docosatrienoyl-CoA + sn-glycerol-3-phosphate => 1-acylglycerol-3P-13,16,19-doco + CoA | cytosol | 2.3.1.15 | GPAM or GPAT3 or GPAT4 or GPAT2 | 12573444, 17170135, 17389595
MAR00532: glycerol-3-phosphate 1-O-acyltransferase (10,13,16,19-docosatetraenoyl-CoA) | 10,13,16,19-docosatetraenoyl-CoA + sn-glycerol-3-phosphate => 1-acylglycerol-3P-10,13,16,19-doco + CoA | cytosol | 2.3.1.15 | GPAM or GPAT3 or GPAT4 or GPAT2 | 12573444, 17170135, 17389595
MAR00533: glycerol-3-phosphate 1-O-acyltransferase (12,15,18,21-tetracosatetraenoyl-CoA) | 12,15,18,21-tetracosatetraenoyl-CoA + sn-glycerol-3-phosphate => 1-acylglycerol-3P-12,15,18,21-tetra + CoA | cytosol | 2.3.1.15 | GPAM or GPAT3 or GPAT4 or GPAT2 | 12573444, 17170135, 17389595
MAR00534: glycerol-3-phosphate 1-O-acyltransferase (linoleoyl-CoA) | linoleoyl-CoA + sn-glycerol-3-phosphate => 1-acylglycerol-3P-lin + CoA | cytosol | 2.3.1.15 | GPAM or GPAT3 or GPAT4 or GPAT2 | 12573444, 17170135, 17389595
MAR00535: glycerol-3-phosphate 1-O-acyltransferase (gamma-linolenoyl-CoA) | gamma-linolenoyl-CoA + sn-glycerol-3-phosphate => 1-acylglycerol-3P-gamma-lin + CoA | cytosol | 2.3.1.15 | GPAM or GPAT3 or GPAT4 or GPAT2 | 12573444, 17170135, 17389595
MAR00536: glycerol-3-phosphate 1-O-acyltransferase (dihomo-gamma-linolenoyl-CoA) | dihomo-gamma-linolenoyl-CoA + sn-glycerol-3-phosphate => 1-acylglycerol-3P-dihomo-gamma + CoA | cytosol | 2.3.1.15 | GPAM or GPAT3 or GPAT4 or GPAT2 | 12573444, 17170135, 17389595
MAR00537: glycerol-3-phosphate 1-O-acyltransferase (arachidonyl-CoA) | arachidonoyl-CoA + sn-glycerol-3-phosphate => 1-acylglycerol-3P-arach + CoA | cytosol | 2.3.1.15 | GPAM or GPAT3 or GPAT4 or GPAT2 | 12573444, 17170135, 17389595
MAR00538: glycerol-3-phosphate 1-O-acyltransferase ((7Z,10Z,13Z,16Z)-docosatetraenoyl-CoA) | (7Z,10Z,13Z,16Z)-docosatetraenoyl-CoA + sn-glycerol-3-phosphate => 1-acylglycerol-3P-7,10,13,16-docosa + CoA | cytosol | 2.3.1.15 | GPAM or GPAT3 or GPAT4 or GPAT2 | 12573444, 17170135, 17389595
MAR00539: glycerol-3-phosphate acyltransferase | (9Z,12Z,15Z,18Z)-tetracosatetraenoyl-CoA + sn-glycerol-3-phosphate => 1-acylglycerol-3P-9,12,15,18-tetraco + CoA | cytosol | 2.3.1.15 | GPAM or GPAT3 or GPAT4 or GPAT2 | 12573444, 17170135, 17389595
MAR00540: glycerol-3-phosphate acyltransferase | (6Z,9Z,12Z,15Z,18Z)-tetracosapentaenoyl-CoA + sn-glycerol-3-phosphate => 1-acylglycerol-3P-6,9,12,15,18-tetraco + CoA | cytosol | 2.3.1.15 | GPAM or GPAT3 or GPAT4 or GPAT2 | 12573444, 17170135, 17389595
MAR00541: glycerol-3-phosphate acyltransferase | (4Z,7Z,10Z,13Z,16Z)-docosapentaenoyl-CoA + sn-glycerol-3-phosphate => 1-acylglycerol-3P-4,7,10,13,16-docosa + CoA | cytosol | 2.3.1.15 | GPAM or GPAT3 or GPAT4 or GPAT2 | 12573444, 17170135, 17389595
MAR00542: glycerol-3-phosphate 1-O-acyltransferase ((11Z,14Z)-eicosadienoyl-CoA) | (11Z,14Z)-eicosadienoyl-CoA + sn-glycerol-3-phosphate => 1-acylglycerol-3P-11,14-eicosa + CoA | cytosol | 2.3.1.15 | GPAM or GPAT3 or GPAT4 or GPAT2 | 12573444, 17170135, 17389595
MAR00543: glycerol-3-phosphate 1-O-acyltransferase ((13Z,16Z)-docosadienoyl-CoA) | (13Z,16Z)-docosadienoyl-CoA + sn-glycerol-3-phosphate => 1-acylglycerol-3P-13,16-docosa + CoA | cytosol | 2.3.1.15 | GPAM or GPAT3 or GPAT4 or GPAT2 | 12573444, 17170135, 17389595
MAR00544: glycerol-3-phosphate 1-O-acyltransferase (10,13,16-docosatrienoyl-CoA) | 10,13,16-docosatrienoyl-CoA + sn-glycerol-3-phosphate => 1-acylglycerol-3P-10,13,16-docosa + CoA | cytosol | 2.3.1.15 | GPAM or GPAT3 or GPAT4 or GPAT2 | 12573444, 17170135, 17389595
MAR00673: ATP:acylglycerol 3-phosphotransferase | 1-acylglycerol-LD-TG1 pool + ATP => ADP + H+ + 1-acylglycerol-3P pool | cytosol | 2.7.1.94 | AGK | -
MAR00588: acyl-CoA:1-acyl-sn-glycerol-3-phosphate 2-O-acyltransferase | 1-acylglycerol-3P pool + acyl-CoA pool => CoA + phosphatidate-LD-TAG pool | cytosol | 2.3.1.51 | ABHD5 or AGPAT4 or MBOAT2 or AGPAT5 or AGPAT3 or AGPAT2 or MBOAT1 or LCLAT1 or AGPAT1 | 16620771
MAR00596: 1,2-diacyl-sn-glycerol 3-phosphate phosphohydrolase | H2O + phosphatidate-LD-TAG pool => 1,2-diacylglycerol-LD-TAG pool + Pi | cytosol | 3.1.3.4 | PLPP1 or LPIN2 or PLPPR2 or PLPPR4 or PLPPR3 or LPIN3 or LPIN1 or PLPP2 or PLPP5 or PLPP3 or PLPP4 | 15258914, 8403799
MAR00674: ATP:acylglycerol 3-phosphotransferase | 1-acylglycerol-LD-PC pool + ATP => ADP + H+ + 1-acylglycerol-3P pool | cytosol | 2.7.1.94 | AGK | -
MAR00675: ATP:acylglycerol 3-phosphotransferase | 1-acylglycerol-LD-PE pool + ATP => ADP + H+ + 1-acylglycerol-3P pool | cytosol | 2.7.1.94 | AGK | -
MAR00676: ATP:acylglycerol 3-phosphotransferase | 1-acylglycerol-LD-PS pool + ATP => ADP + H+ + 1-acylglycerol-3P pool | cytosol | 2.7.1.94 | AGK | -
MAR00677: ATP:acylglycerol 3-phosphotransferase | 1-acylglycerol-LD-PI pool + ATP => ADP + H+ + 1-acylglycerol-3P pool | cytosol | 2.7.1.94 | AGK | -
MAR00678: ATP:acylglycerol 3-phosphotransferase | 1-acylglycerol-LD-SM pool + ATP => ADP + H+ + 1-acylglycerol-3P pool | cytosol | 2.7.1.94 | AGK | -
MAR04296: ethanolamine-phosphate phosphate-lyase (deaminating | ethanolamine-phosphate + H2O => acetaldehyde + H+ + NH3 + Pi | cytosol | 4.2.3.2 | ETNPPL | 5498429
MAR04390: Glycerone phosphate phosphohydrolase | DHAP + H2O <=> glycerone + Pi | extracellular | 3.1.3.1 | ALPL or ALPP or ALPG or ALPI | 1730777, 3042787
MAR05254: phosphatidylcholine 2-acylhydrolase | H2O + PC-LD pool => 2-lysolecithin pool + H+ + fatty acid pool | lysosome | 3.1.1.4 | PLA2G10 or PLA2G3 or PLA2G4C or PLA2G4A or PLA2G2D or PLA2G12A or PLA2G5 or PLA2G2F or PLA2G4D or PLB1 or PLA2G4F or PLA2G1B or PLAAT3 or PLA2G6 or PLA2G4E or PLA2G2A or PLA2G2E or PLA2G4B | 11275266, 14744027, 7356635
MAR07599: CDPethanolamine:1-alkyl-2-acylglycerol ethanolaminephosphotransferase | 1-alkyl-2-acylglycerol + CDP-ethanolamine => 1-alkyl-2-acylglycerophosphoethanolamine + CMP + H+ | cytosol | 2.7.8.1 | CEPT1 or SELENOI | -